One subsystem of AGORA2 Shigella dysenteriae 1617, a genome-scale metabolic model of Shigella dysenteriae 1617, version 2.01: 11 reactions and 16 genes.

1. 3-deoxy-D-arabino-heptulosonate 7-phosphate synthetase, EC 4.1.2.15
   D-Erythrose 4-phosphate + H2O + Phosphoenolpyruvate => 2-Dehydro-3-deoxy-D-arabino-heptonate 7-phosphate + phosphate  (cytosol)
   Genes: unknown gene and (SD1617_RS05530 or SD1617_RS13940 or SD1617_RS23560) and unknown gene

2. 3-dehydroquinate synthase, EC 4.2.3.4
   2-Dehydro-3-deoxy-D-arabino-heptonate 7-phosphate => 3-Dehydroquinate + phosphate  (cytosol)

3. 3-dehydroquinate dehydratase, irreversible, EC 4.2.1.10
   3-Dehydroquinate => 3-Dehydroshikimate + H2O  (cytosol)
   Genes: SD1617_RS25575

4. shikimate dehydrogenase, EC 1.1.1.25
   3-Dehydroshikimate + H+ + NADPH <=> NADP+ + Shikimate  (cytosol)
   Genes: SD1617_RS09990 or SD1617_RS25570

5. shikimate kinase, EC 2.7.1.71
   ATP + Shikimate => ADP + H+ + Shikimate 5-phosphate  (cytosol)
   Genes: 754093.3.2536_1.peg or 754093.3.3714_3.peg

6. 3-phosphoshikimate 1-carboxyvinyltransferase, EC 2.5.1.19
   Phosphoenolpyruvate + Shikimate 5-phosphate <=> 5-O-(1-Carboxyvinyl)-3-phosphoshikimate + phosphate  (cytosol)
   Genes: 754093.3.526_6.peg

7. chorismate synthase, EC 4.2.3.5
   5-O-(1-Carboxyvinyl)-3-phosphoshikimate => chorismate + phosphate  (cytosol)
   Genes: 754093.3.1546.peg

8. chorismate mutase, EC 5.4.99.5
   chorismate => Prephenate  (cytosol)
   Genes: 754093.3.1231_10_13.peg or 754093.3.1232_10_23.peg or 754093.3.2732_10.peg

9. L-arogenate:2-oxoglutarate aminotransferase, EC 2.6.1.57
   L-Arogenate + Oxaloacetate <=> L-aspartate + Prephenate  (cytosol)
   Genes: 754093.3.4358_16.peg or 754093.3.4651_21.peg or 754093.3.4749_20.peg

10. prephenate dehydratase, EC 4.2.1.51
   H+ + Prephenate => CO2 + H2O + keto-phenylpyruvate  (cytosol)
   Genes: 754093.3.1231_10_13.peg

11. Phenylalanine Transaminase, EC 2.6.1.1, 2.6.1.42, 2.6.1.5, 2.6.1.57, 2.6.1.58, 2.6.1.9
   2-Oxoglutarate + L-phenylalanine <=> L-glutamate + keto-phenylpyruvate  (cytosol)
   Genes: 754093.3.4358_16.peg or 754093.3.4651_21.peg or 754093.3.4749_20.peg

Genes: 754093.3.1231_10_13.peg, 754093.3.1232_10_23.peg, 754093.3.2732_10.peg, 754093.3.1546.peg, SD1617_RS05530, SD1617_RS13940, SD1617_RS23560, SD1617_RS25575, 754093.3.4358_16.peg, 754093.3.4651_21.peg, 754093.3.4749_20.peg, 754093.3.526_6.peg, SD1617_RS09990, SD1617_RS25570, 754093.3.2536_1.peg, 754093.3.3714_3.peg

Subsystem: Phenylalanine metabolism